Naphthalene degradation in Listeria monocytogenes SLCC2378
Subsystem of Path2Models BMID000000142177, a genome-scale metabolic model of Listeria monocytogenes SLCC2378. It holds 2 reactions and 1 gene.
The model assigns no subsystems; reactions are grouped by the KEGG pathway of their KEGG reaction, so a group may be only a fragment of its pathway. Arrows are two-way because the pipeline did not curate directions.

- H(+) + NADH(2-) + 1-naphthaldehyde <=> (1-naphthyl)methanol + NAD(+) in the intracellular. 1-hydroxymethylnaphthalene:NAD+ oxidoreductase (EC 1.1.1.1), encoded by LMOSLCC2378_1652. KEGG R06917.
- H(+) + NADH(2-) + 2-naphthaldehyde <=> (2-naphthyl)methanol + NAD(+) in the intracellular. (2-naphthyl)methanol:NAD+ oxidoreductase (EC 1.1.1.1, 1.1.1.90), encoded by LMOSLCC2378_1652. KEGG R06927.